One subsystem of 1056 (emmaatlls/git_repository_emma), a genome-scale metabolic model of an organism or community that the file does not name: 3 reactions and 4 genes.
The model file names no subsystems; reactions are grouped by the subsystem or pathway that their identifiers have in BiGG, VMH, KEGG or MetaCyc, so a group may be only a fragment of its pathway.

1. BEF
   Betaine aldehyde + FAD + H2O -> FADH2 + Glycine betaine + H+  (cytosol)
   Genes: LGNGDG_01717

2. Betaine-aldehyde dehydrogenase, EC 1.2.1.8
   Betaine aldehyde + H2O + NAD+ -> Glycine betaine + 2 H+ + NADH  (cytosol)
   Genes: LGNGDG_02641 or LGNGDG_04116
   Rhea 15305, 15306; KEGG R02565; MetaNetX MNXR96237

3. L-serine ammonia-lyase, EC 4.3.1.15, 4.3.1.17, 4.3.1.19
   L-Serine -> H+ + Ammonia + Pyruvate  (cytosol)
   Genes: LGNGDG_01050
   Rhea 19169, 19170; KEGG R00220, R00223; MetaNetX MNXR104339

Genes: LGNGDG_01717, LGNGDG_02641, LGNGDG_04116, LGNGDG_01050

Subsystem: Glycine, serine and threonine metabolism